A KEGG organism pathway
Organism: Drosophila willistoni (Eukaryotes > Animals > Insects > Diptera)
Derived from the reference map by orthology, which does not show that the pathway is active here.

Reactions
- Sulfate => Adenylyl sulfate. ATP + Sulfate <=> Diphosphate + Adenylyl sulfate (R00529, EC 2.7.7.4). Catalysed by 3'-phosphoadenosine 5'-phosphosulfate synthase: Papss (6639100).
- Adenylyl sulfate => 3'-Phosphoadenylyl sulfate. ATP + Adenylyl sulfate <=> ADP + 3'-Phosphoadenylyl sulfate (R00509, EC 2.7.1.25). Catalysed by 3'-phosphoadenosine 5'-phosphosulfate synthase: Papss.

Name of this pathway: Sulfur cycle - Drosophila willistoni
KEGG pathway dwi01320
Class: Pathway map
